Glutamate metabolism in Achromobacter xylosoxidans
Subsystem of Achromobacter xylosoxidans GCF_001641525.1 (cristalzucsd/Achromobacter_xylosoxidans), a genome-scale metabolic model of Achromobacter xylosoxidans. It holds 6 reactions and 12 genes.
The model file names no subsystems; reactions are grouped by the subsystem or pathway that their identifiers have in BiGG, VMH, KEGG or MetaCyc, so a group may be only a fragment of its pathway.

reaction | equation | compartment | EC | gene rule | PMID
GLUNpp: Glutaminase | H2O + L-Glutamine => Ammonium + L-Glutamate | periplasm | 6.3.5.2, 4.3.3.6, 6.3.5.5, 1.4.7.1, 6.3.5.4, 3.5.1.2, 6.3.4.2, 1.4.1.13, 3.5.1.38 | (G_WP_056320351__46__1 [WP_056320351.1] and G_WP_063954053__46__1 [WP_063954053.1]) or G_WP_063952895__46__1 [WP_063952895.1] or G_WP_063956599__46__1 [WP_063956599.1] or G_WP_062841038__46__1 [WP_062841038.1] or G_WP_063953119__46__1 [WP_063953119.1] or G_WP_063953118__46__1 [WP_063953118.1] or G_WP_063956696__46__1 [WP_063956696.1] | -
GLUN: Glutaminase | L-Glutamine + H2O => Ammonium + L-Glutamate | cytoplasm | 6.3.5.2, 4.3.3.6, 6.3.5.5, 1.4.7.1, 6.3.5.4, 3.5.1.2, 6.3.4.2, 1.4.1.13, 3.5.1.38 | (G_WP_056320351__46__1 [WP_056320351.1] and G_WP_063954053__46__1 [WP_063954053.1]) or G_WP_063952895__46__1 [WP_063952895.1] or G_WP_063956599__46__1 [WP_063956599.1] or G_WP_062841038__46__1 [WP_062841038.1] or G_WP_063953119__46__1 [WP_063953119.1] or G_WP_063953118__46__1 [WP_063953118.1] or G_WP_063956696__46__1 [WP_063956696.1] | -
GLUDC: Glutamate Decarboxylase | H+ + L-Glutamate => 4-Aminobutanoate + CO2 | cytoplasm | 4.1.1.15 | G_WP_063952773__46__1 [WP_063952773.1] | -
GLUDy: Glutamate dehydrogenase (NADP) | NADP+ + L-Glutamate + H2O <=> 2-Oxoglutarate + H+ + Ammonium + NADPH | cytoplasm | 1.4.1.13, 1.4.1.3, 1.4.1.4 | G_WP_056319526__46__1 [WP_056319526.1] or G_WP_056316875__46__1 [WP_056316875.1] or (G_WP_056320351__46__1 [WP_056320351.1] and G_WP_063954053__46__1 [WP_063954053.1]) | -
GLUSy: Glutamate synthase (NADPH) | 2-Oxoglutarate + H+ + L-Glutamine + NADPH => NADP+ + 2 L-Glutamate | cytoplasm | 1.4.1.13 | G_WP_056320351__46__1 [WP_056320351.1] and G_WP_063954053__46__1 [WP_063954053.1] | -
GLNS: Glutamine synthetase | Ammonium + ATP + L-Glutamate => H+ + ADP + Phosphate + L-Glutamine | cytoplasm | 6.3.1.2 | G_WP_056317488__46__1 [WP_056317488.1] | -

Genes: G_WP_056320351__46__1, G_WP_063954053__46__1, G_WP_063952895__46__1, G_WP_063956599__46__1, G_WP_062841038__46__1, G_WP_063953119__46__1, G_WP_063953118__46__1, G_WP_063956696__46__1, G_WP_063952773__46__1, G_WP_056319526__46__1, G_WP_056316875__46__1, G_WP_056317488__46__1